One subsystem of Carnobacterium_maltaromaticum_A40_bc84_testmultiplegenomes (TheMEMOLab/SalmonMicrobialGenomeAtlas_SMGA), a genome-scale metabolic model of Carnobacterium maltaromaticum: 63 reactions and 54 genes.
The model file names no subsystems; reactions are grouped by the subsystem or pathway that their identifiers have in BiGG, VMH, KEGG or MetaCyc, so a group may be only a fragment of its pathway.

1. ATP UDP phosphotransferase, EC 2.7.4.6
   ATP + UDP => ADP + UTP  (cytosol)
   Genes: unknown gene

2. UTP cytidine 5 phosphotransferase, EC 2.7.1.48
   UTP + Cytidine => H+ + UDP + CMP  (cytosol)
   Genes: Carnobacterium_maltaromaticum_A40_bc84__testmultiplegenomes.RAST.CDS.1528

3. UTP ammonia ligase ADP forming, EC 6.3.4.2
   ATP + Ammonium + UTP => ADP + Phosphate + 2 H+ + CTP  (cytosol)
   Genes: Carnobacterium_maltaromaticum_A40_bc84__testmultiplegenomes.RAST.CDS.3187 or Carnobacterium_maltaromaticum_A40_bc84__testmultiplegenomes.RAST.CDS.3186

4. CTP diphosphohydrolase diphosphate forming, EC 3.6.1.-, 3.6.1.65, 3.6.1.8
   H2O + CTP => 2 H+ + Diphosphate + CMP  (cytosol)
   Genes: Carnobacterium_maltaromaticum_A40_bc84__testmultiplegenomes.RAST.CDS.561

5. 2 Deoxyuridine 5 triphosphate oxydized thioredoxin 2 oxidoreductase, EC 1.17.4.2
   CTP + Reduced thioredoxin => H2O + DCTP + Oxidized thioredoxin  (cytosol)
   Genes: Carnobacterium_maltaromaticum_A40_bc84__testmultiplegenomes.RAST.CDS.1332

6. dCTP uridine 5 phosphotransferase, EC 2.7.1.48
   Uridine + DCTP <=> H+ + UMP + DCDP  (cytosol)
   Genes: Carnobacterium_maltaromaticum_A40_bc84__testmultiplegenomes.RAST.CDS.1528

7. ATP dCMP phosphotransferase, EC 2.7.4.14, 2.7.4.25
   ATP + H+ + DCMP <=> ADP + DCDP  (cytosol)
   Genes: Carnobacterium_maltaromaticum_A40_bc84__testmultiplegenomes.RAST.CDS.1767

8. dCTP cytidine 5 phosphotransferase, EC 2.7.1.48
   Cytidine + DCTP <=> H+ + CMP + DCDP  (cytosol)
   Genes: Carnobacterium_maltaromaticum_A40_bc84__testmultiplegenomes.RAST.CDS.1528

9. ATP UMP phosphotransferase, EC 2.7.4.14, 2.7.4.22, 2.7.4.4
   ATP + H+ + UMP <=> ADP + UDP  (cytosol)
   Genes: Carnobacterium_maltaromaticum_A40_bc84__testmultiplegenomes.RAST.CDS.2201

10. Uridine 5 monophosphate phosphohydrolase, EC 3.1.3.5
   H2O + UMP => Phosphate + Uridine  (cytosol)
   Genes: Carnobacterium_maltaromaticum_A40_bc84__testmultiplegenomes.RAST.CDS.219 or Carnobacterium_maltaromaticum_A40_bc84__testmultiplegenomes.RAST.CDS.4051 or Carnobacterium_maltaromaticum_A40_bc84__testmultiplegenomes.RAST.CDS.218

11. ATP uridine 5 phosphotransferase, EC 2.7.1.48
   ATP + Uridine => ADP + H+ + UMP  (cytosol)
   Genes: Carnobacterium_maltaromaticum_A40_bc84__testmultiplegenomes.RAST.CDS.1528

12. ITP uridine 5 phosphotransferase, EC 2.7.1.48
   ITP + Uridine <=> H+ + UMP + IDP  (cytosol)
   Genes: Carnobacterium_maltaromaticum_A40_bc84__testmultiplegenomes.RAST.CDS.1528

13. ITP cytidine 5 phosphotransferase, EC 2.7.1.48
   Cytidine + ITP <=> H+ + CMP + IDP  (cytosol)
   Genes: Carnobacterium_maltaromaticum_A40_bc84__testmultiplegenomes.RAST.CDS.1528

14. dATP uridine 5 phosphotransferase, EC 2.7.1.48
   Uridine + DATP <=> H+ + UMP + DADP  (cytosol)
   Genes: Carnobacterium_maltaromaticum_A40_bc84__testmultiplegenomes.RAST.CDS.1528

15. dATP cytidine 5 phosphotransferase, EC 2.7.1.48
   Cytidine + DATP <=> H+ + CMP + DADP  (cytosol)
   Genes: Carnobacterium_maltaromaticum_A40_bc84__testmultiplegenomes.RAST.CDS.1528

16. dGTP uridine 5 phosphotransferase, EC 2.7.1.48
   Uridine + DGTP <=> H+ + UMP + DGDP  (cytosol)
   Genes: Carnobacterium_maltaromaticum_A40_bc84__testmultiplegenomes.RAST.CDS.1528

17. dGTP cytidine 5 phosphotransferase, EC 2.7.1.48
   Cytidine + DGTP <=> H+ + CMP + DGDP  (cytosol)
   Genes: Carnobacterium_maltaromaticum_A40_bc84__testmultiplegenomes.RAST.CDS.1528

18. dUTP uridine 5 phosphotransferase, EC 2.7.1.48
   Uridine + DUTP <=> H+ + UMP + DUDP  (cytosol)
   Genes: Carnobacterium_maltaromaticum_A40_bc84__testmultiplegenomes.RAST.CDS.1528

19. ATP dUMP phosphotransferase, EC 2.7.4.4, 2.7.4.9
   ATP + H+ + DUMP <=> ADP + DUDP  (cytosol)
   Genes: Carnobacterium_maltaromaticum_A40_bc84__testmultiplegenomes.RAST.CDS.3814 or Carnobacterium_maltaromaticum_A40_bc84__testmultiplegenomes.RAST.CDS.3813 or Carnobacterium_maltaromaticum_A40_bc84__testmultiplegenomes.RAST.CDS.3812

20. dUTP cytidine 5 phosphotransferase, EC 2.7.1.48
   Cytidine + DUTP <=> H+ + CMP + DUDP  (cytosol)
   Genes: Carnobacterium_maltaromaticum_A40_bc84__testmultiplegenomes.RAST.CDS.1528

21. UTP uridine 5 phosphotransferase, EC 2.7.1.48
   UTP + Uridine => H+ + UDP + UMP  (cytosol)
   Genes: Carnobacterium_maltaromaticum_A40_bc84__testmultiplegenomes.RAST.CDS.1528

22. GTP uridine 5 phosphotransferase, EC 2.7.1.48
   GTP + Uridine => H+ + UMP + GDP  (cytosol)
   Genes: Carnobacterium_maltaromaticum_A40_bc84__testmultiplegenomes.RAST.CDS.1528

23. Uridine ribohydrolase, EC 3.2.2.3, 3.2.2.8
   H2O + Uridine <=> Uracil + D-Ribose  (cytosol)
   Genes: Carnobacterium_maltaromaticum_A40_bc84__testmultiplegenomes.RAST.CDS.1490 or Carnobacterium_maltaromaticum_A40_bc84__testmultiplegenomes.RAST.CDS.1489

24. Cytidine ribohydrolase, EC 3.2.2.3, 3.2.2.8
   H2O + Cytidine <=> Cytosine + D-Ribose  (cytosol)
   Genes: Carnobacterium_maltaromaticum_A40_bc84__testmultiplegenomes.RAST.CDS.1490 or Carnobacterium_maltaromaticum_A40_bc84__testmultiplegenomes.RAST.CDS.1489

25. Cytosine aminohydrolase, EC 3.5.4.1
   H2O + H+ + Cytosine => Ammonium + Uracil  (cytosol)
   Genes: Carnobacterium_maltaromaticum_A40_bc84__testmultiplegenomes.RAST.CDS.1651 or Carnobacterium_maltaromaticum_A40_bc84__testmultiplegenomes.RAST.CDS.554 or Carnobacterium_maltaromaticum_A40_bc84__testmultiplegenomes.RAST.CDS.2172

26. UMP diphosphate phospho alpha D ribosyltransferase, EC 2.4.2.9
   5-Phospho-alpha-D-ribose 1-diphosphate + Uracil => H+ + Diphosphate + UMP  (cytosol)
   Genes: Carnobacterium_maltaromaticum_A40_bc84__testmultiplegenomes.RAST.CDS.937 and (Carnobacterium_maltaromaticum_A40_bc84__testmultiplegenomes.RAST.CDS.1963 or Carnobacterium_maltaromaticum_A40_bc84__testmultiplegenomes.RAST.CDS.1964)

27. Uridine phosphate alpha D ribosyltransferase, EC 2.4.2.2, 2.4.2.3
   Phosphate + Uridine <=> Uracil + Alpha-D-Ribose 1-phosphate  (cytosol)
   Genes: Carnobacterium_maltaromaticum_A40_bc84__testmultiplegenomes.RAST.CDS.3157

28. Cytidine orthophosphate alpha D ribosyltransferase, EC 2.4.2.2
   Phosphate + Cytidine <=> Cytosine + Alpha-D-Ribose 1-phosphate  (cytosol)
   Genes: Carnobacterium_maltaromaticum_A40_bc84__testmultiplegenomes.RAST.CDS.3157

29. deoxyuridine orthophosphate 2 deoxy D ribosyltransferase, EC 2.4.2.1, 2.4.2.23, 2.4.2.3
   Phosphate + Deoxyuridine <=> Uracil + 2-Deoxy-D-ribose 1-phosphate  (cytosol)
   Genes: (Carnobacterium_maltaromaticum_A40_bc84__testmultiplegenomes.RAST.CDS.1837 or Carnobacterium_maltaromaticum_A40_bc84__testmultiplegenomes.RAST.CDS.1752 or Carnobacterium_maltaromaticum_A40_bc84__testmultiplegenomes.RAST.CDS.3144 or Carnobacterium_maltaromaticum_A40_bc84__testmultiplegenomes.RAST.CDS.3145) or Carnobacterium_maltaromaticum_A40_bc84__testmultiplegenomes.RAST.CDS.3157

30. thymidine phosphate deoxy alpha D ribosyltransferase, EC 2.4.2.2, 2.4.2.4
   Phosphate + Thymidine <=> Thymine + 2-Deoxy-D-ribose 1-phosphate  (cytosol)
   Genes: Carnobacterium_maltaromaticum_A40_bc84__testmultiplegenomes.RAST.CDS.3157

31. dTTP uridine 5 phosphotransferase, EC 2.7.1.48
   Uridine + DTTP => H+ + UMP + DTDP  (cytosol)
   Genes: Carnobacterium_maltaromaticum_A40_bc84__testmultiplegenomes.RAST.CDS.1528

32. ATP dTDP phosphotransferase, EC 2.7.4.6
   ATP + DTDP => ADP + DTTP  (cytosol)
   Genes: unknown gene

33. dTTP cytidine 5 phosphotransferase, EC 2.7.1.48
   Cytidine + DTTP => H+ + CMP + DTDP  (cytosol)
   Genes: Carnobacterium_maltaromaticum_A40_bc84__testmultiplegenomes.RAST.CDS.1528

34. ATP dTMP phosphotransferase, EC 2.7.4.12, 2.7.4.13, 2.7.4.9
   ATP + H+ + DTMP <=> ADP + DTDP  (cytosol)
   Genes: Carnobacterium_maltaromaticum_A40_bc84__testmultiplegenomes.RAST.CDS.3813 or Carnobacterium_maltaromaticum_A40_bc84__testmultiplegenomes.RAST.CDS.3812 or Carnobacterium_maltaromaticum_A40_bc84__testmultiplegenomes.RAST.CDS.3814

35. NADPH oxidized thioredoxin oxidoreductase, EC 1.6.4.5, 1.8.1.9
   H+ + NADPH + Oxidized thioredoxin <=> NADP+ + Reduced thioredoxin  (cytosol)
   Genes: Carnobacterium_maltaromaticum_A40_bc84__testmultiplegenomes.RAST.CDS.1197 or Carnobacterium_maltaromaticum_A40_bc84__testmultiplegenomes.RAST.CDS.3006 or Carnobacterium_maltaromaticum_A40_bc84__testmultiplegenomes.RAST.CDS.1196 or Carnobacterium_maltaromaticum_A40_bc84__testmultiplegenomes.RAST.CDS.1198 or Carnobacterium_maltaromaticum_A40_bc84__testmultiplegenomes.RAST.CDS.1944

36. 2 Deoxyuridine 5 triphosphate oxydized thioredoxin 2 oxidoreductase, EC 1.17.4.2
   UTP + Reduced thioredoxin => H2O + DUTP + Oxidized thioredoxin  (cytosol)
   Genes: Carnobacterium_maltaromaticum_A40_bc84__testmultiplegenomes.RAST.CDS.1332

37. dUTP nucleotidohydrolase, EC 3.6.1.19, 3.6.1.23
   H2O + DUTP => 2 H+ + Diphosphate + DUMP  (cytosol)
   Genes: Carnobacterium_maltaromaticum_A40_bc84__testmultiplegenomes.RAST.CDS.382

38. 5 10 Methylenetetrahydrofolate dUMP C methyltransferase, EC 2.1.1.45
   5,10-Methylenetetrahydrofolate + DUMP => 7,8-Dihydrofolate + DTMP  (cytosol)
   Genes: Carnobacterium_maltaromaticum_A40_bc84__testmultiplegenomes.RAST.CDS.1824

39. Thymidylate 5 phosphohydrolase, EC 3.1.3.35, 3.1.3.5
   H2O + DTMP => Phosphate + Thymidine  (cytosol)
   Genes: Carnobacterium_maltaromaticum_A40_bc84__testmultiplegenomes.RAST.CDS.218 or Carnobacterium_maltaromaticum_A40_bc84__testmultiplegenomes.RAST.CDS.219 or Carnobacterium_maltaromaticum_A40_bc84__testmultiplegenomes.RAST.CDS.4051

40. ATP thymidine 5 phosphotransferase, EC 2.7.1.21
   ATP + Thymidine => ADP + H+ + DTMP  (cytosol)
   Genes: Carnobacterium_maltaromaticum_A40_bc84__testmultiplegenomes.RAST.CDS.930

41. 2 Deoxyuridine 5 monophosphate phosphohydrolase, EC 3.1.3.5
   H2O + DUMP => Phosphate + Deoxyuridine  (cytosol)
   Genes: Carnobacterium_maltaromaticum_A40_bc84__testmultiplegenomes.RAST.CDS.219 or Carnobacterium_maltaromaticum_A40_bc84__testmultiplegenomes.RAST.CDS.4051 or Carnobacterium_maltaromaticum_A40_bc84__testmultiplegenomes.RAST.CDS.218

42. ATP deoxyuridine 5 phosphotransferase, EC 2.7.1.21
   ATP + Deoxyuridine => ADP + H+ + DUMP  (cytosol)
   Genes: Carnobacterium_maltaromaticum_A40_bc84__testmultiplegenomes.RAST.CDS.930

43. 2 Deoxyuridine 5 diphosphate oxidized thioredoxin 2 oxidoreductase, EC 1.17.4.1
   UDP + Reduced thioredoxin => H2O + DUDP + Oxidized thioredoxin  (cytosol)
   Genes: Carnobacterium_maltaromaticum_A40_bc84__testmultiplegenomes.RAST.CDS.3843 and Carnobacterium_maltaromaticum_A40_bc84__testmultiplegenomes.RAST.CDS.3842 and Carnobacterium_maltaromaticum_A40_bc84__testmultiplegenomes.RAST.CDS.3841

44. 2 Deoxycytidine diphosphate oxidized thioredoxin 2 oxidoreductase, EC 1.17.4.1
   CDP + Reduced thioredoxin => H2O + DCDP + Oxidized thioredoxin  (cytosol)
   Genes: Carnobacterium_maltaromaticum_A40_bc84__testmultiplegenomes.RAST.CDS.3843 and Carnobacterium_maltaromaticum_A40_bc84__testmultiplegenomes.RAST.CDS.3842 and Carnobacterium_maltaromaticum_A40_bc84__testmultiplegenomes.RAST.CDS.3841

45. UTP L glutamine amido ligase ADP forming, EC 6.3.4.2
   ATP + H2O + UTP + L-Glutamine => ADP + Phosphate + 2 H+ + L-Glutamate + CTP  (cytosol)
   Genes: Carnobacterium_maltaromaticum_A40_bc84__testmultiplegenomes.RAST.CDS.3186 or Carnobacterium_maltaromaticum_A40_bc84__testmultiplegenomes.RAST.CDS.3187

46. Uridine triphosphate pyrophosphohydrolase, EC 3.6.1.19, 3.6.1.8
   H2O + UTP => 2 H+ + Diphosphate + UMP  (cytosol)
   Genes: Carnobacterium_maltaromaticum_A40_bc84__testmultiplegenomes.RAST.CDS.561

47. Cytidine 5 monophosphate phosphohydrolase, EC 3.1.3.5, 3.1.3.91
   H2O + CMP => Phosphate + Cytidine  (cytosol)
   Genes: Carnobacterium_maltaromaticum_A40_bc84__testmultiplegenomes.RAST.CDS.218 or Carnobacterium_maltaromaticum_A40_bc84__testmultiplegenomes.RAST.CDS.4051 or Carnobacterium_maltaromaticum_A40_bc84__testmultiplegenomes.RAST.CDS.219

48. ATP cytidine 5 phosphotransferase, EC 2.7.1.-, 2.7.1.213, 2.7.1.48
   ATP + Cytidine => ADP + H+ + CMP  (cytosol)
   Genes: Carnobacterium_maltaromaticum_A40_bc84__testmultiplegenomes.RAST.CDS.1528

49. GTP cytidine 5 phosphotransferase, EC 2.7.1.-, 2.7.1.48
   GTP + Cytidine => H+ + GDP + CMP  (cytosol)
   Genes: Carnobacterium_maltaromaticum_A40_bc84__testmultiplegenomes.RAST.CDS.1528

50. Cytidine aminohydrolase, EC 3.5.4.5
   H2O + H+ + Cytidine => Ammonium + Uridine  (cytosol)
   Genes: Carnobacterium_maltaromaticum_A40_bc84__testmultiplegenomes.RAST.CDS.2024 or Carnobacterium_maltaromaticum_A40_bc84__testmultiplegenomes.RAST.CDS.3153

51. ATP CMP phosphotransferase, EC 2.7.4.14, 2.7.4.25
   ATP + H+ + CMP <=> ADP + CDP  (cytosol)
   Genes: Carnobacterium_maltaromaticum_A40_bc84__testmultiplegenomes.RAST.CDS.1767

52. hydrogen carbonate L glutamine amido ligase ADP forming carbamate phosphorylating, EC 6.3.5.5
   2 ATP + H2O + Bicarbonate + L-Glutamine => 2 ADP + Phosphate + 2 H+ + Carbamoyl phosphate + L-Glutamate  (cytosol)
   Genes: Carnobacterium_maltaromaticum_A40_bc84__testmultiplegenomes.RAST.CDS.1959 and (Carnobacterium_maltaromaticum_A40_bc84__testmultiplegenomes.RAST.CDS.1958 or Carnobacterium_maltaromaticum_A40_bc84__testmultiplegenomes.RAST.CDS.1957)

53. carbamoyl phosphate L aspartate carbamoyltransferase, EC 2.1.3.2
   Carbamoyl phosphate + L-Aspartate => Phosphate + H+ + N-Carbamoyl-L-aspartate  (cytosol)
   Genes: Carnobacterium_maltaromaticum_A40_bc84__testmultiplegenomes.RAST.CDS.1961

54. S dihydroorotate amidohydrolase, EC 3.5.2.3
   H2O + dhor_S <=> H+ + N-Carbamoyl-L-aspartate  (cytosol)
   Genes: Carnobacterium_maltaromaticum_A40_bc84__testmultiplegenomes.RAST.CDS.1960

55. 5 Methylcytosine aminohydrolase, EC 3.5.4.1
   H2O + H+ + 5mtc => Ammonium + Thymine  (cytosol)
   Genes: Carnobacterium_maltaromaticum_A40_bc84__testmultiplegenomes.RAST.CDS.554 or Carnobacterium_maltaromaticum_A40_bc84__testmultiplegenomes.RAST.CDS.2172 or Carnobacterium_maltaromaticum_A40_bc84__testmultiplegenomes.RAST.CDS.1651

56. dCMP aminohydrolase, EC 3.5.4.12
   H2O + H+ + DCMP => Ammonium + DUMP  (cytosol)
   Genes: Carnobacterium_maltaromaticum_A40_bc84__testmultiplegenomes.RAST.CDS.1599

57. 2 Deoxycytidine 5 monophosphate phosphohydrolase, EC 3.1.3.-, 3.1.3.5
   H2O + DCMP => Phosphate + Deoxycytidine  (cytosol)
   Genes: (Carnobacterium_maltaromaticum_A40_bc84__testmultiplegenomes.RAST.CDS.218 or Carnobacterium_maltaromaticum_A40_bc84__testmultiplegenomes.RAST.CDS.4051 or Carnobacterium_maltaromaticum_A40_bc84__testmultiplegenomes.RAST.CDS.219) or (Carnobacterium_maltaromaticum_A40_bc84__testmultiplegenomes.RAST.CDS.3019 or Carnobacterium_maltaromaticum_A40_bc84__testmultiplegenomes.RAST.CDS.3020)

58. Deoxycytidine aminohydrolase, EC 3.5.4.14, 3.5.4.5
   H2O + H+ + Deoxycytidine => Ammonium + Deoxyuridine  (cytosol)
   Genes: Carnobacterium_maltaromaticum_A40_bc84__testmultiplegenomes.RAST.CDS.2024 or Carnobacterium_maltaromaticum_A40_bc84__testmultiplegenomes.RAST.CDS.3153

59. S dihydroorotate NAD plus oxidoreductase, EC 1.3.1.14, 1.3.3.2
   NAD+ + dhor_S <=> H+ + NADH + Orotate  (cytosol)
   Genes: Carnobacterium_maltaromaticum_A40_bc84__testmultiplegenomes.RAST.CDS.1956 or Carnobacterium_maltaromaticum_A40_bc84__testmultiplegenomes.RAST.CDS.1955

60. Orotidine 5 phosphate diphosphate phospho alpha D ribosyl transferase, EC 2.4.2.10
   5-Phospho-alpha-D-ribose 1-diphosphate + Orotate => H+ + Diphosphate + Orotidine 5'-phosphate  (cytosol)
   Genes: Carnobacterium_maltaromaticum_A40_bc84__testmultiplegenomes.RAST.CDS.1952

61. orotidine 5 phosphate carboxy lyase UMP forming, EC 4.1.1.23
   H+ + Orotidine 5'-phosphate => CO2 + UMP  (cytosol)
   Genes: Carnobacterium_maltaromaticum_A40_bc84__testmultiplegenomes.RAST.CDS.1954 or Carnobacterium_maltaromaticum_A40_bc84__testmultiplegenomes.RAST.CDS.1953

62. 2 3 Cyclic UMP 3 nucleotidohydrolase, EC 3.1.4.16
   H2O + 2',3'-Cyclic UMP => H+ + 3 UMP  (cytosol)
   Genes: Carnobacterium_maltaromaticum_A40_bc84__testmultiplegenomes.RAST.CDS.2567 or Carnobacterium_maltaromaticum_A40_bc84__testmultiplegenomes.RAST.CDS.625

63. 2 3 Cyclic CMP 3 nucleotidohydrolase, EC 3.1.4.16
   H2O + 2',3'-Cyclic CMP => H+ + 3 CMP  (cytosol)
   Genes: Carnobacterium_maltaromaticum_A40_bc84__testmultiplegenomes.RAST.CDS.625 or Carnobacterium_maltaromaticum_A40_bc84__testmultiplegenomes.RAST.CDS.2567

Genes: Carnobacterium_maltaromaticum_A40_bc84__testmultiplegenomes.RAST.CDS.2201, Carnobacterium_maltaromaticum_A40_bc84__testmultiplegenomes.RAST.CDS.218, Carnobacterium_maltaromaticum_A40_bc84__testmultiplegenomes.RAST.CDS.4051, Carnobacterium_maltaromaticum_A40_bc84__testmultiplegenomes.RAST.CDS.219, Carnobacterium_maltaromaticum_A40_bc84__testmultiplegenomes.RAST.CDS.1767, Carnobacterium_maltaromaticum_A40_bc84__testmultiplegenomes.RAST.CDS.1528, Carnobacterium_maltaromaticum_A40_bc84__testmultiplegenomes.RAST.CDS.561, Carnobacterium_maltaromaticum_A40_bc84__testmultiplegenomes.RAST.CDS.3187, Carnobacterium_maltaromaticum_A40_bc84__testmultiplegenomes.RAST.CDS.3186, Carnobacterium_maltaromaticum_A40_bc84__testmultiplegenomes.RAST.CDS.1959, Carnobacterium_maltaromaticum_A40_bc84__testmultiplegenomes.RAST.CDS.1958, Carnobacterium_maltaromaticum_A40_bc84__testmultiplegenomes.RAST.CDS.1957, Carnobacterium_maltaromaticum_A40_bc84__testmultiplegenomes.RAST.CDS.1954, Carnobacterium_maltaromaticum_A40_bc84__testmultiplegenomes.RAST.CDS.1953, Carnobacterium_maltaromaticum_A40_bc84__testmultiplegenomes.RAST.CDS.937, Carnobacterium_maltaromaticum_A40_bc84__testmultiplegenomes.RAST.CDS.1963, Carnobacterium_maltaromaticum_A40_bc84__testmultiplegenomes.RAST.CDS.1964, Carnobacterium_maltaromaticum_A40_bc84__testmultiplegenomes.RAST.CDS.1651, Carnobacterium_maltaromaticum_A40_bc84__testmultiplegenomes.RAST.CDS.554, Carnobacterium_maltaromaticum_A40_bc84__testmultiplegenomes.RAST.CDS.2172, Carnobacterium_maltaromaticum_A40_bc84__testmultiplegenomes.RAST.CDS.1490, Carnobacterium_maltaromaticum_A40_bc84__testmultiplegenomes.RAST.CDS.1489, Carnobacterium_maltaromaticum_A40_bc84__testmultiplegenomes.RAST.CDS.1961, Carnobacterium_maltaromaticum_A40_bc84__testmultiplegenomes.RAST.CDS.930, Carnobacterium_maltaromaticum_A40_bc84__testmultiplegenomes.RAST.CDS.3157, Carnobacterium_maltaromaticum_A40_bc84__testmultiplegenomes.RAST.CDS.1599, Carnobacterium_maltaromaticum_A40_bc84__testmultiplegenomes.RAST.CDS.3019, Carnobacterium_maltaromaticum_A40_bc84__testmultiplegenomes.RAST.CDS.3020, Carnobacterium_maltaromaticum_A40_bc84__testmultiplegenomes.RAST.CDS.1956, Carnobacterium_maltaromaticum_A40_bc84__testmultiplegenomes.RAST.CDS.1955, Carnobacterium_maltaromaticum_A40_bc84__testmultiplegenomes.RAST.CDS.1952, Carnobacterium_maltaromaticum_A40_bc84__testmultiplegenomes.RAST.CDS.2024, Carnobacterium_maltaromaticum_A40_bc84__testmultiplegenomes.RAST.CDS.3153, Carnobacterium_maltaromaticum_A40_bc84__testmultiplegenomes.RAST.CDS.1960, Carnobacterium_maltaromaticum_A40_bc84__testmultiplegenomes.RAST.CDS.3813, Carnobacterium_maltaromaticum_A40_bc84__testmultiplegenomes.RAST.CDS.3812, Carnobacterium_maltaromaticum_A40_bc84__testmultiplegenomes.RAST.CDS.3814, Carnobacterium_maltaromaticum_A40_bc84__testmultiplegenomes.RAST.CDS.382, Carnobacterium_maltaromaticum_A40_bc84__testmultiplegenomes.RAST.CDS.1824, Carnobacterium_maltaromaticum_A40_bc84__testmultiplegenomes.RAST.CDS.1837, Carnobacterium_maltaromaticum_A40_bc84__testmultiplegenomes.RAST.CDS.1752, Carnobacterium_maltaromaticum_A40_bc84__testmultiplegenomes.RAST.CDS.3144, Carnobacterium_maltaromaticum_A40_bc84__testmultiplegenomes.RAST.CDS.3145, Carnobacterium_maltaromaticum_A40_bc84__testmultiplegenomes.RAST.CDS.2567, Carnobacterium_maltaromaticum_A40_bc84__testmultiplegenomes.RAST.CDS.625, Carnobacterium_maltaromaticum_A40_bc84__testmultiplegenomes.RAST.CDS.1332, Carnobacterium_maltaromaticum_A40_bc84__testmultiplegenomes.RAST.CDS.1197, Carnobacterium_maltaromaticum_A40_bc84__testmultiplegenomes.RAST.CDS.3006, Carnobacterium_maltaromaticum_A40_bc84__testmultiplegenomes.RAST.CDS.1196, Carnobacterium_maltaromaticum_A40_bc84__testmultiplegenomes.RAST.CDS.1198, Carnobacterium_maltaromaticum_A40_bc84__testmultiplegenomes.RAST.CDS.1944, Carnobacterium_maltaromaticum_A40_bc84__testmultiplegenomes.RAST.CDS.3843, Carnobacterium_maltaromaticum_A40_bc84__testmultiplegenomes.RAST.CDS.3842, Carnobacterium_maltaromaticum_A40_bc84__testmultiplegenomes.RAST.CDS.3841

Subsystem: Pyrimidine metabolism